Branched-Chain Amino Acid Biosynthesis in Staphylococcus aureus subsp. aureus JH1
Subsystem of Staphylococcus_aureus_subsp._aureus_JH1_SEED_model (yw595/SEED), a genome-scale metabolic model of Staphylococcus aureus subsp. aureus JH1. It holds 13 reactions and 9 genes.

- L-Threonine → NH3 + 2-Oxobutyrate in the cytosol. L-threonine ammonia-lyase (EC 4.3.1.19), encoded by peg.793.
- 2-Oxobutyrate + 2-Hydroxyethyl-ThPP ⇌ TPP + 2-Aceto-2-hydroxybutanoate in the cytosol. (S)-2-Aceto-2-hydroxybutanoate pyruvate-lyase (carboxylating) (EC 2.2.1.6), encoded by peg.785 and peg.786.
- TPP + ALCTT ⇌ Pyruvate + 2-Hydroxyethyl-ThPP in the cytosol. 2-Acetolactate pyruvate-lyase (carboxylating) (EC 2.2.1.6), encoded by peg.785 and peg.786.
- 2-Aceto-2-hydroxybutanoate ⇌ (R)-3-Hydroxy-3-methyl-2-oxopentanoate in the cytosol. (S)-2-Aceto-2-hydroxybutanoate:NADP+ oxidoreductase (isomerizing) (EC 1.1.1.86), encoded by peg.787.
- NADP + 2,3-Dihydroxy-3-methylvalerate ⇌ NADPH + H+ + (R)-3-Hydroxy-3-methyl-2-oxopentanoate in the cytosol. (R)-2,3-Dihydroxy-3-methylpentanoate:NADP+ oxidoreductase (EC 1.1.1.86), encoded by peg.787.
- NADP + 2,3-Dihydroxy-isovalerate ⇌ NADPH + H+ + 2-Oxo-3-hydroxyisovalerate in the cytosol. (R)-2,3-Dihydroxy-3-methylbutanoate:NADP+ oxidoreductase (EC 1.1.1.86), encoded by peg.787.
- ALCTT ⇌ 2-Oxo-3-hydroxyisovalerate in the cytosol. 2-Acetolactate methylmutase (EC 5.4.99.3), encoded by peg.787.
- 2,3-Dihydroxy-isovalerate → H2O + 3-Methyl-2-oxobutanoate in the cytosol. 2,3-Dihydroxy-3-methylbutanoate hydro-lyase (EC 4.2.1.9), encoded by peg.784.
- H2O + Acetyl-CoA + 3-Methyl-2-oxobutanoate → CoA + H+ + 2-Isopropylmalate in the cytosol. 3-Carboxy-3-hydroxy-4-methylpentanoate 3-methyl-2-oxobutanoate-lyase (EC 4.1.3.12), encoded by peg.789.
- 2-Isopropylmalate ⇌ H2O + 2-Isopropylmaleate in the cytosol. 2-Isopropylmalate hydro-lyase (EC 4.2.1.33), encoded by peg.791.
- 3-Isopropylmalate ⇌ H2O + 2-Isopropylmaleate in the cytosol. 3-Isopropylmalate hydro-lyase (EC 4.2.1.33), encoded by peg.792 and peg.791.
- 2,3-Dihydroxy-3-methylvalerate → H2O + 3MOP in the cytosol. (R)-2,3-Dihydroxy-3-methylpentanoate hydro-lyase (EC 4.2.1.9), encoded by peg.784.
- NAD + 3-Isopropylmalate ⇌ NADH + H+ + 2-isopropyl-3-oxosuccinate in the cytosol. 3-Isopropylmalate:NAD+ oxidoreductase (EC 1.1.1.85), encoded by peg.790.

Genes: peg.791, peg.789, peg.787, peg.793, peg.784, peg.785, peg.786, peg.790, peg.792